1196171.3 (emmamglass/PATHGENN): Inositol phosphate metabolism
Organism: Listeria monocytogenes serotype 4b str. 02-1103
11 reactions and 16 genes.
The model file names no subsystems; reactions are grouped by the subsystem or pathway that their identifiers have in BiGG, VMH, KEGG or MetaCyc, so a group may be only a fragment of its pathway.
The model names genes by KEGG entries, such as lmf:LMOf2365_1083. These are probably homologs, not this organism's own genes.

1. 1D-myo-Inositol 1-phosphate phosphohydrolase, EC 3.1.3.25
   Inositol 1-phosphate + H2O => L-Inositol + Phosphate  (cytosol)
   Genes: lmf:LMOf2365_1083 or eat:EAT1b_2794

2. 1D-myo-Inositol 4-phosphate phosphohydrolase, EC 3.1.3.25
   Inositol 4-phosphate + H2O => Phosphate + L-Inositol  (cytosol)
   Genes: lmf:LMOf2365_1083 or eat:EAT1b_2794

3. scyllo-inositol:NADP+ oxidoreductase, EC 1.1.1.-, 1.1.1.371
   scyllo-Inositol + NADP <=> NADPH + H+ + 2-Inosose  (cytosol)
   Genes: chit:FW415_06790 or lmf:LMOf2365_2191 or bco:Bcell_0482 or liv:LIV_1702

4. 2,4,6/3,5-pentahydroxycyclohexanone 2-isomerase, EC 5.3.99.-, 5.3.99.11
   (2R,3R,4S,5S,6R)-2,3,4,5,6-pentahydroxycyclohexanone <=> 2-Inosose  (cytosol)
   Genes: bami:KSO_000740

5. 2,4,6/3,5-Pentahydroxycyclohexanone hydro-lyase, EC 4.2.1.44
   2-Inosose => DKDI + H2O  (cytosol)
   Genes: aua:M673_18910 or eav:EH197_20120 or aalg:AREALGSMS7_04003

6. Scyllo-Inositol:Nad+ Oxidoreductase, EC 1.1.1.-, 1.1.1.370
   scyllo-Inositol + NAD <=> NADH + H+ + 2-Inosose  (cytosol)
   Genes: bkw:BkAM31D_22510

7. D-Chiro-Inositol:Nad+ Oxidoreductase, EC 1.1.1.18, 1.1.1.369
   (+)-chiro-inositol + NAD <=> (2R,3R,4S,5S,6R)-2,3,4,5,6-pentahydroxycyclohexanone + NADH + H+  (cytosol)
   Genes: rbz:B9057_15570

8. ATP:5-dehydro-2-deoxy-D-gluconate 6-phosphotransferase, EC 2.7.1.92
   5-Dehydro-2-deoxy-D-gluconate + ATP <=> DKHP + ADP + H+  (cytosol)
   Genes: lmf:LMOf2365_0397

9. 2-Deoxy-5-Keto-D-Gluconic Acid 6-Phosphate Dihydroxyacetone Phosphate-Lyase, EC 4.1.2.29
   DKHP <=> Glycerone-phosphate + 3-Oxopropanoate  (cytosol)
   Genes: lmo:lmo2556

10. 3D-(3,5/4)-Trihydroxycyclohexane-1,2-Dione Acylhydrolase (Decyclizing), EC 3.7.1.-, 3.7.1.22
   5-Deoxy glucuronic acid + H+ => H2O + DKDI  (cytosol)
   Genes: lmf:LMOf2365_0398

11. 5-Deoxy-Glucuranate Isomerase, EC 5.3.1.-
   5-Deoxy glucuronic acid <=> DKH  (cytosol)
   Genes: lmf:LMOf2365_0396